AGORA2 Enterococcus durans ERR2230121: Glycolysis/gluconeogenesis
Organism: Enterococcus durans ERR2230121
29 reactions and 40 genes.

1. 6-phospho-beta-glucosidase, EC 3.2.1.86
   Water + Salicin 6-phosphate → 2-(Hydroxymethyl)phenol + D-Glucose 6-phosphate  (cytosol)
   Genes: ERR2230121.contigs.RAST.CDS.3047 or ERR2230121.contigs.RAST.CDS.585 or ERR2230121.contigs.RAST.CDS.1322 or ERR2230121.contigs.RAST.CDS.2112 or ERR2230121.contigs.RAST.CDS.1945 or ERR2230121.contigs.RAST.CDS.3046
   MetaNetX MNXR68225

2. alpha-D-Glucose 6-phosphate ketol-isomerase, EC 5.3.1.9
   D-Glucose 6-phosphate ⇌ beta-D-glucose 6-phosphate  (cytosol)
   Genes: ERR2230121.contigs.RAST.CDS.2796
   MetaNetX MNXR69084

3. beta-D-Glucose 6-phosphate ketol-isomerase, EC 5.3.1.9
   beta-D-glucose 6-phosphate ⇌ D-Fructose 6-phosphate  (cytosol)
   Genes: ERR2230121.contigs.RAST.CDS.2796
   MetaNetX MNXR82946

4. Phosphofructokinase, EC 2.7.1.11
   ATP + D-Fructose 6-phosphate → ADP + D-Fructose 1,6-bisphosphate + proton  (cytosol)
   Genes: ERR2230121.contigs.RAST.CDS.2198
   MetaNetX MNXR102507

5. Fructose-Bisphosphate Aldolase, EC 4.1.2.13
   D-Fructose 1,6-bisphosphate ⇌ Dihydroxyacetone phosphate + Glyceraldehyde 3-phosphate  (cytosol)
   Genes: ERR2230121.contigs.RAST.CDS.2902 or ERR2230121.contigs.RAST.CDS.40 or ERR2230121.contigs.RAST.CDS.2844 or ERR2230121.contigs.RAST.CDS.31
   Rhea 14732; KEGG R01068; MetaNetX MNXR99459

6. Triose-Phosphate Isomerase, EC 5.3.1.1
   Dihydroxyacetone phosphate ⇌ Glyceraldehyde 3-phosphate  (cytosol)
   Genes: ERR2230121.contigs.RAST.CDS.2969
   KEGG R01015; MetaNetX MNXR104918

7. Glyceraldehyde-3-Phosphate Dehydrogenase, EC 1.2.1.12, 1.2.1.59
   Glyceraldehyde 3-phosphate + Nicotinamide adenine dinucleotide + hydrogenphosphate ⇌ 3-Phospho-D-glyceroyl phosphate + proton + Nicotinamide adenine dinucleotide - reduced  (cytosol)
   Genes: ERR2230121.contigs.RAST.CDS.2967 or ERR2230121.contigs.RAST.CDS.1867
   Rhea 10303; KEGG R01061; MetaNetX MNXR100040

8. Phosphoglycerate Kinase, EC 2.7.2.3
   3-Phospho-D-glycerate + ATP ⇌ 3-Phospho-D-glyceroyl phosphate + ADP  (cytosol)
   Genes: ERR2230121.contigs.RAST.CDS.2968
   Rhea 14804; KEGG R01512; MetaNetX MNXR102538

9. Fructose-Bisphosphatase, EC 3.1.3.11
   D-Fructose 1,6-bisphosphate + Water → D-Fructose 6-phosphate + hydrogenphosphate  (cytosol)
   Genes: ERR2230121.contigs.RAST.CDS.2932
   MetaNetX MNXR99465

10. Glucose-6-Phosphate Isomerase, EC 5.3.1.9
   D-Glucose 6-phosphate ⇌ D-Fructose 6-phosphate  (cytosol)
   Genes: ERR2230121.contigs.RAST.CDS.2796
   MetaNetX MNXR102535

11. phosphoglucomutase, EC 5.4.2.2
   beta D-Glucose 1-phosphate ⇌ beta-D-glucose 6-phosphate  (cytosol)
   Genes: ERR2230121.contigs.RAST.CDS.2827 or ERR2230121.contigs.RAST.CDS.1351 or ERR2230121.contigs.RAST.CDS.925
   MetaNetX MNXR6562

12. Phosphoglucomutase, EC 5.4.2.2, 5.4.2.5, 5.4.2.8
   D-Glucose 1-phosphate ⇌ D-Glucose 6-phosphate  (cytosol)
   Genes: ERR2230121.contigs.RAST.CDS.3051
   KEGG R08639; MetaNetX MNXR102548

13. Salicin 6 phosphate glucohydrolase, EC 3.2.1.86
   Water + Salicin 6-phosphate → 2-(Hydroxymethyl)phenol + beta-D-glucose 6-phosphate  (cytosol)
   Genes: ERR2230121.contigs.RAST.CDS.3046 or ERR2230121.contigs.RAST.CDS.1945 or ERR2230121.contigs.RAST.CDS.2112 or ERR2230121.contigs.RAST.CDS.1322 or ERR2230121.contigs.RAST.CDS.585 or ERR2230121.contigs.RAST.CDS.3047
   MetaNetX MNXR54928

14. Arbutin 6-phosphate glucohydrolase, EC 3.2.1.86
   Arbutin 6-phosphate + Water → D-Glucose 6-phosphate + Hydroquinone  (cytosol)
   Genes: ERR2230121.contigs.RAST.CDS.3046 or ERR2230121.contigs.RAST.CDS.2112 or ERR2230121.contigs.RAST.CDS.1322 or ERR2230121.contigs.RAST.CDS.1945 or ERR2230121.contigs.RAST.CDS.585 or ERR2230121.contigs.RAST.CDS.3047
   MetaNetX MNXR80352

15. Arbutin 6-phosphate glucohydrolase, EC 3.2.1.86
   Arbutin 6-phosphate + Water → beta-D-glucose 6-phosphate + Hydroquinone  (cytosol)
   Genes: ERR2230121.contigs.RAST.CDS.585 or ERR2230121.contigs.RAST.CDS.3047 or ERR2230121.contigs.RAST.CDS.3046 or ERR2230121.contigs.RAST.CDS.1945 or ERR2230121.contigs.RAST.CDS.1322 or ERR2230121.contigs.RAST.CDS.2112
   MetaNetX MNXR79708

16. Acetyl Coenzyme A Synthetase, EC 6.2.1.1
   Acetate + ATP + Coenzyme A → Acetyl-CoA + AMP + Diphosphate  (cytosol)
   Rhea 23179; KEGG R00235; MetaNetX MNXR95413

17. pyruvate dehydrogenase (dihydrolipoamide) reversible, EC 2.3.1.12
   S-Acetyldihydrolipoamide + Coenzyme A ⇌ Acetyl-CoA + dihydrolipoamide  (cytosol)
   Genes: ERR2230121.contigs.RAST.CDS.1909
   MetaNetX MNXR55828

18. pyruvate dehydrogenase (dihydrolipoamide dehydrogenase), EC 1.8.1.4
   dihydrolipoamide + Nicotinamide adenine dinucleotide → proton + lipoamide + Nicotinamide adenine dinucleotide - reduced  (cytosol)
   Genes: ERR2230121.contigs.RAST.CDS.1908
   MetaNetX MNXR55548

19. alcohol dehydrogenase (ethanol), EC 1.1.1.1, 1.1.1.71
   Ethanol + Nicotinamide adenine dinucleotide ⇌ Acetaldehyde + proton + Nicotinamide adenine dinucleotide - reduced  (cytosol)
   Genes: ERR2230121.contigs.RAST.CDS.1290 or ERR2230121.contigs.RAST.CDS.488
   Rhea 25293; KEGG R00754; MetaNetX MNXR95725

20. 6-phospho-beta-glucosidase, EC 3.2.1.86
   6-Phospho-beta-D-glucosyl-(1,4)-D-glucose + Water → D-Glucose 6-phosphate + D-glucose  (cytosol)
   Genes: ERR2230121.contigs.RAST.CDS.2112 or ERR2230121.contigs.RAST.CDS.1322 or ERR2230121.contigs.RAST.CDS.1945 or ERR2230121.contigs.RAST.CDS.3046 or ERR2230121.contigs.RAST.CDS.3047 or ERR2230121.contigs.RAST.CDS.585
   MetaNetX MNXR93692

21. aldose 1-epimerase (glucose), reversible, EC 5.1.3.3
   beta D-glucose ⇌ D-glucose  (cytosol)
   Genes: ERR2230121.contigs.RAST.CDS.1135 or ERR2230121.contigs.RAST.CDS.924
   MetaNetX MNXR93728

22. Hexokinase (D-Glucose:ATP), EC 2.7.1.1, 2.7.1.2
   ATP + D-glucose → ADP + D-Glucose 6-phosphate + proton  (cytosol)
   Genes: ERR2230121.contigs.RAST.CDS.2770
   Rhea 17828; KEGG R00299; MetaNetX MNXR100612

23. Enolase, EC 4.2.1.11
   D-Glycerate 2-phosphate ⇌ Water + Phosphoenolpyruvate  (cytosol)
   Genes: ERR2230121.contigs.RAST.CDS.2970
   Rhea 10167; KEGG R00658; MetaNetX MNXR97932

24. Pyruvate Kinase, EC 2.7.1.40
   ADP + proton + Phosphoenolpyruvate → ATP + Pyruvate  (cytosol)
   Genes: ERR2230121.contigs.RAST.CDS.2197
   Rhea 18160; KEGG R00200; MetaNetX MNXR103371

25. L-Lactate Dehydrogenase, EC 1.1.1.27
   L-lactate + Nicotinamide adenine dinucleotide ⇌ proton + Nicotinamide adenine dinucleotide - reduced + Pyruvate  (cytosol)
   Genes: ERR2230121.contigs.RAST.CDS.326 or ERR2230121.contigs.RAST.CDS.1646
   Rhea 23447; KEGG R00703; MetaNetX MNXR101040

26. fructose-1-phosphate kinase, EC 2.7.1.56
   ATP + D-Fructose 1-phosphate → ADP + D-Fructose 1,6-bisphosphate + proton  (cytosol)
   Genes: (ERR2230121.contigs.RAST.CDS.1175 or ERR2230121.contigs.RAST.CDS.2653) and (ERR2230121.contigs.RAST.CDS.3084 or ERR2230121.contigs.RAST.CDS.121 or ERR2230121.contigs.RAST.CDS.1175)
   MetaNetX MNXR2301

27. ATPD-glucose 6-phosphotransferase, EC 2.7.1.1
   ATP + beta D-glucose → ADP + beta-D-glucose 6-phosphate + proton  (cytosol)
   Genes: ERR2230121.contigs.RAST.CDS.2770
   MetaNetX MNXR5673

28. Phosphofructokinase, EC 2.7.1.11
   ATP + D-Tagatose 6-phosphate → ADP + proton + D-Tagatose 1,6-biphosphate  (cytosol)
   Genes: ((ERR2230121.contigs.RAST.CDS.1175 or ERR2230121.contigs.RAST.CDS.2653) and (ERR2230121.contigs.RAST.CDS.1175 or ERR2230121.contigs.RAST.CDS.3084 or ERR2230121.contigs.RAST.CDS.121)) or ERR2230121.contigs.RAST.CDS.2198
   MetaNetX MNXR4173

29. Phosphoglycerate Mutase, EC 5.4.2.1, 5.4.2.11, 5.4.2.12
   D-Glycerate 2-phosphate ⇌ 3-Phospho-D-glycerate  (cytosol)
   Genes: ERR2230121.contigs.RAST.CDS.57 or ERR2230121.contigs.RAST.CDS.856 or ERR2230121.contigs.RAST.CDS.2430 or ERR2230121.contigs.RAST.CDS.1364
   Rhea 15904; KEGG R01518; MetaNetX MNXR102547